Gut microbiome atlas model msp_0215: Cyanoamino acid metabolism
Organism: Dialister sp. Marseille-P5638 & CAG:357 (metagenomic species pangenome msp_0215)
9 reactions.
The model file names no subsystems; reactions are grouped by the subsystem or pathway that their identifiers have in BiGG, VMH, KEGG or MetaCyc, so a group may be only a fragment of its pathway.

reaction | equation | compartment | EC | gene rule | PMID
rxn00937: L-Asparagine hydro-lyase | L-Asparagine => H2O + L-3-Cyanoalanine | cytosol | 4.2.1.65 | - | -
rxn00343: 3-Cyano-L-alanine aminohydrolase | 2 H2O + L-3-Cyanoalanine <=> NH3 + L-Aspartate | cytosol | 3.5.5.4 | - | -
rxn02791: (5-Glutamyl)-peptide:amino-acid 5-glutamyltransferase | L-Glutamate + L-3-Cyanoalanine <=> H2O + gamma-Glutamyl-beta-cyanoalanine | cytosol | 2.3.2.2 | - | -
rxn01377: gamma-Amino-gamma-cyanobutanoate aminohydrolase | NH3 + L-Glutamate => 2 H2O + H+ + 4-Amino-4-cyanobutanoic acid | cytosol | 3.5.5.1 | - | -
rxn02139: amygdalin beta-glucosidase | H2O + (R)-Amygdalin => D-Glucose + (R)-Prunasin | cytosol | 3.2.1.117 | - | -
rxn01860: (R)-Prunasin beta-D-glucohydrolase | H2O + (R)-Prunasin => D-Glucose + Mandelonitrile | cytosol | 3.2.1.118 | - | -
rxn02525: alpha-Aminopropiononitrile aminohydrolase | NH3 + Alanine => 2 H2O + H+ + alpha-Aminopropiononitrile | cytosol | 3.5.5.1 | - | -
rxn09519: nitrilase | NH3 + L-Alanine => 2 H2O + H+ + alpha-Aminopropiononitrile | cytosol | 3.5.5.1 | - | -
rxn14123: gamma-Glutamyl-beta-aminopropiononitrile amidohydrolase | L-Glutamate + 3-Aminopropiononitrile <=> H2O + gamma-Glutamyl-3-aminopropiononitrile | cytosol | 2.3.2.2 | - | -